One subsystem of 700097 (SBRG/Pseudomonas_putida_GEMs), a genome-scale metabolic model of an organism or community that the file does not name: 3 reactions and 3 genes.
The model file names no subsystems; reactions are grouped by the subsystem or pathway that their identifiers have in BiGG, VMH, KEGG or MetaCyc, so a group may be only a fragment of its pathway.

1. cobalamin biosynthesis
   Reduced FMN + H2O + O2 => 5,6-Dimethylbenzimidazole + 1,2-Dioxopropanoic acid + D-Erythrose 4-phosphate + Urea  (cytosol)
   Genes: PP_1674

2. hydrogenobyrinic acid a c diamide synthase glutamine hydrolysing
   2 ATP + 2 L-Glutamine + H2O + Hydrogenobyrinate => 2 ADP + 2 L-Glutamate + 2 H+ + Hydrogenobyrinate a,c diamide + Diphosphate  (cytosol)
   Genes: PP_1673

3. cobaltochelatase, EC 6.6.1.2
   ATP + Co2+ + H2O + Hydrogenobyrinate a,c diamide => ADP + Cob(II)yrinate a,c diamide + 2 H+ + Phosphate  (cytosol)
   Genes: PP_3507

Genes: PP_1674, PP_3507, PP_1673

Subsystem: Cofactor and Prosthetic Group Biosynthesis, Porphyrin and Chlorophyll Metabolism